Cardiolipin Biosynthesis CL(a-13:0/i-17:0/i-16:0/18:2(9Z,11Z)) (SMP0047048, PW047954)

Organism: Homo sapiens
Category: Disease

Description
Cardiolipin (CL) is an important component of the inner mitochondrial membrane where it constitutes about 20% of the total lipid composition. It is essential for the optimal function of numerous enzymes that are involved in mitochondrial energy metabolism. (Wikipedia) Cardiolipin biosynthesis occurs mainly in the mitochondria, but there also exists an alternative synthesis route for CDP-diacylglycerol that takes place in the endoplasmic reticulum. This second route may supplement this pathway. All membrane-localized enzymes are coloured dark green in the image. First, dihydroxyacetone phosphate (or glycerone phosphate) from glycolysis is used by the cytosolic enzyme glycerol-3-phosphate dehydrogenase [NAD(+)] to synthesize sn-glycerol 3-phosphate. Second, the mitochondrial outer membrane enzyme glycerol-3-phosphate acyltransferase esterifies an acyl-group to the sn-1 position of sn-glycerol 3-phosphate to form 1-acyl-sn-glycerol 3-phosphate (lysophosphatidic acid or LPA). Third, the enzyme 1-acyl-sn-glycerol-3-phosphate acyltransferase converts LPA into phosphatidic acid (PA or 1,2-diacyl-sn-glycerol 3-phosphate) by esterifying an acyl-group to the sn-2 position of the glycerol backbone. PA is then transferred to the inner mitochondrial membrane to continue cardiolipin synthesis. Fourth, magnesium-dependent phosphatidate cytidylyltransferase catalyzes the conversion of PA into CDP-diacylglycerol. Fifth, CDP-diacylglycerol--glycerol-3-phosphate 3-phosphatidyltransferase synthesizes phosphatidylglycerophosphate (PGP). Sixth, phosphatidylglycerophosphatase and protein-tyrosine phosphatase dephosphorylates PGP to form phosphatidylglycerol (PG). Last, cardiolipin synthase catalyzes the synthesis of cardiolipin by transferring a phosphatidyl group from a second CDP-diacylglycerol to PG. It requires a divalent metal cation cofactor. Newly synthesized cardiolipins undergo remodeling, a process carried out by the enzyme tafazzin. A mutated tafazzin gene disrupts this post-synthetic remodeling and causes Barth syndrome (BTHS), an X-linked human disease (PMID: 16973164). BTHS patients seem to lack acyl specificity and consequently, many potential cardiolipin species can exist (PMID: 16226238).

Reactions
1. NADH + Dihydroxyacetone phosphate + Hydrogen Ion => NAD + Glycerol 3-phosphate; enzyme: Glycerol-3-phosphate dehydrogenase [NAD(+)], cytoplasmic (GPD1)
2. Anteisotridecanoyl-CoA + Glycerol 3-phosphate => Coenzyme A + LPA(a-13:0/0:0); enzyme: Glycerol-3-phosphate acyltransferase 1, mitochondrial (GPAM)
3. Isoheptadecanoyl-CoA + LPA(a-13:0/0:0) => Coenzyme A + PA(a-13:0/i-17:0); enzyme: 1-acyl-sn-glycerol-3-phosphate acyltransferase epsilon (AGPAT5)
4. Cytidine triphosphate + PA(a-13:0/i-17:0) => CDP-DG(a-13:0/i-17:0) + Pyrophosphate; enzyme: Phosphatidate cytidylyltransferase 2 (CDS2); EC 2.7.7.41
5. CDP-DG(a-13:0/i-17:0) + Glycerol 3-phosphate => Cytidine monophosphate + PGP(a-13:0/i-17:0); enzyme: CDP-diacylglycerol--glycerol-3-phosphate 3-phosphatidyltransferase, mitochondrial (PGS1); EC 2.7.8.5
6. Water + PGP(a-13:0/i-17:0) => Phosphate + PG(a-13:0/i-17:0); enzyme: Phosphatidylglycerophosphatase and protein-tyrosine phosphatase 1 (PTPMT1)
7. CDP-DG(i-16:0/18:2(9Z,11Z)) + PG(a-13:0/i-17:0) => Cytidine monophosphate + CL(a-13:0/i-17:0/i-16:0/18:2(9Z,11Z)); enzyme: Cardiolipin synthase (CRLS1)

Linked pathways
Glycolysis via Dihydroxyacetone phosphate

Proteins
Phosphatidate cytidylyltransferase 2 (CDS2, O95674); Cardiolipin synthase (CRLS1, Q9UJA2); CDP-diacylglycerol--glycerol-3-phosphate 3-phosphatidyltransferase, mitochondrial (PGS1, Q32NB8); Glycerol-3-phosphate acyltransferase 1, mitochondrial (GPAM, Q9HCL2); Glycerol-3-phosphate dehydrogenase [NAD(+)], cytoplasmic (GPD1, P21695); Phosphatidylglycerophosphatase and protein-tyrosine phosphatase 1 (PTPMT1, Q8WUK0); 1-acyl-sn-glycerol-3-phosphate acyltransferase epsilon (AGPAT5, Q9NUQ2)

Metabolites
Anteisotridecanoyl-CoA; CDP-DG(a-13:0/i-17:0); CDP-DG(i-16:0/18:2(9Z,11Z)); CL(a-13:0/i-17:0/i-16:0/18:2(9Z,11Z)); Coenzyme A; Cytidine monophosphate; Cytidine triphosphate; Dihydroxyacetone phosphate; Glycerol 3-phosphate; Hydrogen Ion; Isoheptadecanoyl-CoA; LPA(a-13:0/0:0); NAD; NADH; PA(a-13:0/i-17:0); PG(a-13:0/i-17:0); PGP(a-13:0/i-17:0); Phosphate; Pyrophosphate; Water

References
PMID 16678169, PMID 21173190, PMID 22409430, PMID 18238778, PMID 16460752, PMID 24549054, PMID 7772607, PMID 14702039, PMID 17974005